A KEGG organism pathway
Organism: Halomonas sp. MS1 (Prokaryotes > Bacteria > other Gammaproteobacteria > Halomonas)
Genes are placed on KEGG's reference pathway by orthology. The organism may not use every step.
Only part of this genome's gene assignments is listed here. (part 2 of 2)

Further reactions:
* 5,10-Methenyltetrahydrofolate <=> 5,10-Methylenetetrahydrofolate. 5,10-Methylenetetrahydrofolate + NADP+ <=> 5,10-Methenyltetrahydrofolate + NADPH (R01220, EC 1.5.1.5). Catalysed by methylenetetrahydrofolate dehydrogenase (NADP+) / methenyltetrahydrofolate cyclohydrolase: folD.
* 5,10-Methylenetetrahydrofolate <=> 5-Methyltetrahydrofolate. 5-Methyltetrahydrofolate + NAD+ <=> 5,10-Methylenetetrahydrofolate + NADH + H+ (R07168, EC 1.5.1.54). Catalysed by methylenetetrahydrofolate reductase (NADH): metF (NF683_07445).
* Glycolaldehyde <=> Glycolate. Glycolaldehyde + NAD+ + H2O <=> Glycolate + NADH + H+ (R01333, EC 1.2.1.21). Catalysed by lactaldehyde dehydrogenase / glycolaldehyde dehydrogenase: aldA (NF683_11825).
* Glycolate <=> Glyoxylate. Glycolate + Oxygen <=> Glyoxylate + Hydrogen peroxide (R00475, EC 1.1.3.15). Catalysed by glycolate dehydrogenase FAD-linked subunit: glcD (NF683_02620); glycolate dehydrogenase FAD-binding subunit: glcE (NF683_02625); glycolate dehydrogenase iron-sulfur subunit: glcF (NF683_02630).
* Glycolate <=> Glyoxylate. Glycolate + Acceptor <=> Glyoxylate + Reduced acceptor (R00476, EC 1.1.99.14). Catalysed by glycolate dehydrogenase FAD-linked subunit: glcD; glycolate dehydrogenase FAD-binding subunit: glcE; glycolate dehydrogenase iron-sulfur subunit: glcF.
* (S)-Malate <=> Glyoxylate. (S)-Malate + CoA <=> Acetyl-CoA + H2O + Glyoxylate (R00472, EC 2.3.3.9). Catalysed by malate synthase: NF683_06330.
* Pyruvate <=> Phosphoenolpyruvate. ATP + Pyruvate <=> ADP + Phosphoenolpyruvate (R00200, EC 2.7.1.40). Catalysed by pyruvate kinase: pyk (NF683_02530), pyk (NF683_14435).
* Pyruvate <=> Acetyl-CoA. Pyruvate + CoA + NAD+ <=> Acetyl-CoA + CO2 + NADH + H+ (R00209, EC 1.2.1.104). Catalysed by pyruvate dehydrogenase E1 component: aceE (NF683_02805), aceE (NF683_14360); dihydrolipoyl dehydrogenase: lpdA (NF683_12755); pyruvate dehydrogenase E2 component (dihydrolipoyllysine-residue acetyltransferase): aceF (NF683_02800), aceF (NF683_14355).
* 4-Methylcatechol <=> 3-Methyl-cis,cis-hexadienedioate. 4-Methylcatechol + Oxygen <=> 3-Methyl-cis,cis-hexadienedioate (R05299, EC 1.13.11.1). Catalysed by catechol 1,2-dioxygenase: catA.
* L-Glutamate <=> L-Glutamine. 2 L-Glutamate + NADP+ <=> L-Glutamine + 2-Oxoglutarate + NADPH + H+ (R00114, EC 1.4.1.13). Catalysed by glutamate synthase (NADPH) large chain: gltB.
* L-Glutamate <=> 2-Oxoglutarate. L-Glutamate + NAD+ + H2O <=> 2-Oxoglutarate + Ammonia + NADH + H+ (R00243, EC 1.4.1.2, 1.4.1.3). Catalysed by glutamate dehydrogenase (NAD(P)+): NF683_11730; glutamate dehydrogenase: NF683_13060.
* 2-Oxoglutarate <=> Succinyl-CoA. 2-Oxoglutarate + CoA + NAD+ <=> Succinyl-CoA + CO2 + NADH + H+ (R08549, EC 1.2.1.105). Catalysed by dihydrolipoyl dehydrogenase: lpdA; 2-oxoglutarate dehydrogenase E2 component (dihydrolipoamide succinyltransferase): odhB (NF683_12750).
* 4-Aminobutanoate <=> Succinate semialdehyde. 4-Aminobutanoate + 2-Oxoglutarate <=> Succinate semialdehyde + L-Glutamate (R01648, EC 2.6.1.19). Catalysed by 4-aminobutyrate aminotransferase / (S)-3-amino-2-methylpropionate transaminase / 5-aminovalerate transaminase: gabT; 5-aminovalerate/4-aminobutyrate aminotransferase: gabT.
* L-Glutamate <=> L-Glutamyl-tRNA(Glu). tRNA(Glu) + L-Glutamate + ATP <=> L-Glutamyl-tRNA(Glu) + Diphosphate + AMP (R05578, EC 6.1.1.17). Catalysed by glutamyl-tRNA synthetase: gltX (NF683_12700).
* L-Glutamyl-tRNA(Glu) <=> (S)-4-Amino-5-oxopentanoate. L-Glutamyl-tRNA(Glu) + NADPH + H+ <=> (S)-4-Amino-5-oxopentanoate + tRNA(Glu) + NADP+ (R04109, EC 1.2.1.70). Catalysed by glutamyl-tRNA reductase: hemA (NF683_13460).
* (S)-4-Amino-5-oxopentanoate <=> 5-Aminolevulinate. 5-Aminolevulinate <=> (S)-4-Amino-5-oxopentanoate (R02272, EC 5.4.3.8). Catalysed by glutamate-1-semialdehyde 2,1-aminomutase: hemL (NF683_07090).
* 5-Aminolevulinate <=> Porphobilinogen. 2 5-Aminolevulinate <=> Porphobilinogen + 2 H2O (R00036, EC 4.2.1.24). Catalysed by porphobilinogen synthase: hemB (NF683_03095).
* Porphobilinogen <=> Hydroxymethylbilane. 4 Porphobilinogen + H2O <=> Hydroxymethylbilane + 4 Ammonia (R00084, EC 2.5.1.61). Catalysed by hydroxymethylbilane synthase: hemC (NF683_06510).
* Uroporphyrinogen III <=> Precorrin 2. 2 S-Adenosyl-L-methionine + Uroporphyrinogen III <=> 2 S-Adenosyl-L-homocysteine + Precorrin 2 (R03194, EC 2.1.1.107). Catalysed by uroporphyrin-III C-methyltransferase: cobA (NF683_11785), cobA (NF683_16125).
* 3-Phospho-D-glycerate <=> 3-Phosphonooxypyruvate. 3-Phospho-D-glycerate + NAD+ <=> 3-Phosphonooxypyruvate + NADH + H+ (R01513, EC 1.1.1.95). Catalysed by D-3-phosphoglycerate dehydrogenase / 2-oxoglutarate reductase: serA (NF683_06045).
* Glycerone phosphate <=> Methylglyoxal. Glycerone phosphate <=> Methylglyoxal + Orthophosphate (R01016, EC 4.2.3.3). Catalysed by methylglyoxal synthase: NF683_14430.
* L-Serine <=> O-Acetyl-L-serine. L-Serine + Acetyl-CoA <=> O-Acetyl-L-serine + CoA (R00586, EC 2.3.1.30). Catalysed by serine O-acetyltransferase: cysE (NF683_10450).
* 2-Phospho-D-glycerate <=> 3-Phospho-D-glycerate (R01518, EC 5.4.2.12). Catalysed by 2,3-bisphosphoglycerate-independent phosphoglycerate mutase: gpmI (NF683_07310).
* alpha-D-Glucose 6-phosphate <=> beta-D-Fructose 6-phosphate (R02740, EC 5.3.1.9). Catalysed by glucose-6-phosphate isomerase: pgi.
* Homogentisate <=> 4-Maleylacetoacetate. Homogentisate + Oxygen <=> 4-Maleylacetoacetate (R02519, EC 1.13.11.5). Catalysed by homogentisate 1,2-dioxygenase: hmgA (NF683_05315).
* 4-Maleylacetoacetate <=> 4-Fumarylacetoacetate (R03181, EC 5.2.1.2). Catalysed by maleylacetoacetate isomerase: maiA (NF683_05325).
* Formate <=> CO2. Formate + NAD+ <=> H+ + CO2 + NADH (R00519, EC 1.17.1.9). Catalysed by formate dehydrogenase major subunit: NF683_04090; formate dehydrogenase iron-sulfur subunit: fdh3B (NF683_04085), NF683_05740; formate dehydrogenase subunit gamma: NF683_04080.
* Methylamine <=> Formaldehyde. Methylamine + H2O + 2 Amicyanin <=> Formaldehyde + Ammonia + 2 Reduced amicyanin + 2 H+ (R00606, EC 1.4.9.1). Catalysed by quinohemoprotein amine dehydrogenase: peaA (NF683_05165).
* Formaldehyde <=> Formate. Formaldehyde + NAD+ + H2O <=> Formate + NADH + H+ (R00604, EC 1.2.1.46). Catalysed by glutathione-independent formaldehyde dehydrogenase: fdhA (NF683_09195).
* S-Formylglutathione <=> Formate. S-Formylglutathione + H2O <=> Formate + Glutathione (R00527, EC 3.1.2.12). Catalysed by S-formylglutathione hydrolase: fghA (NF683_01925).
* 2-Keto-D-gluconic acid <=> 6-Phospho-2-dehydro-D-gluconate. ATP + 2-Keto-D-gluconic acid <=> ADP + 6-Phospho-2-dehydro-D-gluconate (R02658, EC 2.7.1.13). Catalysed by dehydrogluconokinase: NF683_20075.
* Ectoine <=> 5-Hydroxyectoine. Ectoine + 2-Oxoglutarate + Oxygen <=> 5-Hydroxyectoine + Succinate + CO2 (R08050, EC 1.14.11.55). Catalysed by ectoine hydroxylase: thpD (NF683_03335).
* 5-Hydroxyectoine <=> (2S,3S)-2-Acetamido-3-hydroxy-4-aminobutyrate. 5-Hydroxyectoine + H2O <=> (2S,3S)-2-Acetamido-3-hydroxy-4-aminobutyrate (R13638, EC 3.5.4.44). Catalysed by ectoine hydrolase: doeA.
* (2S,3S)-2-Acetamido-3-hydroxy-4-aminobutyrate <=> 4-Amino-L-allothreonine. (2S,3S)-2-Acetamido-3-hydroxy-4-aminobutyrate + H2O <=> 4-Amino-L-allothreonine + Acetate (R13639, EC 3.5.1.125). Catalysed by N2-acetyl-L-2,4-diaminobutanoate deacetylase: doeB.
* 3-Hydroxypimeloyl-CoA <=> 3-Oxopimeloyl-CoA. 3-Hydroxypimeloyl-CoA + NAD+ <=> 3-Oxopimeloyl-CoA + NADH + H+ (R05305, EC 1.1.1.35). Catalysed by 3-hydroxyacyl-CoA dehydrogenase / enoyl-CoA hydratase / 3-hydroxybutyryl-CoA epimerase / enoyl-CoA isomerase: fadB.
* 5-Hydroxyisourate <=> 5-Hydroxy-2-oxo-4-ureido-2,5-dihydro-1H-imidazole-5-carboxylate. 5-Hydroxyisourate + H2O <=> 5-Hydroxy-2-oxo-4-ureido-2,5-dihydro-1H-imidazole-5-carboxylate (R06601, EC 3.5.2.17). Catalysed by 5-hydroxyisourate hydrolase: uraH (NF683_02590), uraH (NF683_14315).
* (S)-Allantoin <=> Allantoate. (S)-Allantoin + H2O <=> Allantoate (R02425, EC 3.5.2.5). Catalysed by allantoinase: puuE (NF683_02560).
* Urea <=> HCO3- + Ammonia. Urea + 2 H2O <=> HCO3- + 2 Ammonia (R13420, EC 3.5.1.5). Catalysed by urease subunit alpha: ureC (NF683_05775).
* Acrylic acid <=> Propenoyl-CoA. Acetyl-CoA + Acrylic acid <=> Acetate + Propenoyl-CoA (R05509, EC 2.8.3.12). Catalysed by glutaconate CoA-transferase, subunit A: NF683_05460; glutaconate CoA-transferase, subunit B: NF683_05455.
* 3'-Phosphoadenylyl sulfate <=> Adenylyl sulfate. 3'-Phosphoadenylyl sulfate + H2O <=> Adenylyl sulfate + Orthophosphate (R00508, EC 3.1.3.7). Catalysed by 3'(2'), 5'-bisphosphate nucleotidase: cysQ (NF683_20670).
* O-Succinyl-L-homoserine + Hydrogen sulfide <=> L-Homocysteine + Succinate (R01288, EC 2.5.1.-). Catalysed by O-succinylhomoserine sulfhydrylase: NF683_16085.
* Thiosulfate <=> Tetrathionate. Tetrathionate + 2 e- <=> 2 Thiosulfate (R10150). Catalysed by tetrathionate reductase subunit C: nrfD (NF683_00395).
* Carbamoyl phosphate <=> Ammonia + CO2. ATP + Ammonia + HCO3- <=> ADP + Carbamoyl phosphate + H2O (R00150, EC 2.7.2.2). Catalysed by carbamate kinase: arcC (NF683_20345).
* O-Phospho-L-serine <=> L-Serine. O-Phospho-L-serine + H2O <=> L-Serine + Orthophosphate (R00582, EC 3.1.3.3). Catalysed by phosphoserine phosphatase: serB (NF683_19950).
* (R)-Lactate <=> Pyruvate. (R)-Lactate + NAD+ <=> Pyruvate + NADH + H+ (R00704, EC 1.1.1.28). Catalysed by D-lactate dehydrogenase: NF683_06360.
* Ethanol <=> Acetaldehyde. Ethanol + NAD+ <=> Acetaldehyde + NADH + H+ (R00754, EC 1.1.1.1). Catalysed by alcohol dehydrogenase, propanol-preferring: adhP (NF683_02435).
* D-Fructose 1-phosphate <=> Glycerone phosphate. D-Fructose 1-phosphate <=> Glycerone phosphate + D-Glyceraldehyde (R02568, EC 4.1.2.13). Catalysed by fructose-bisphosphate aldolase, class II: fba.
* beta-D-Glucose <=> beta-D-Glucose 6-phosphate. ATP + beta-D-Glucose <=> ADP + beta-D-Glucose 6-phosphate (R01600, EC 2.7.1.2). Catalysed by glucokinase: glk (NF683_14600).
* alpha-D-Glucose <=> alpha-D-Glucose 6-phosphate. ATP + alpha-D-Glucose <=> ADP + alpha-D-Glucose 6-phosphate (R01786, EC 2.7.1.2). Catalysed by glucokinase: glk.
* D-Glucose 1-phosphate <=> alpha-D-Glucose 6-phosphate (R00959, EC 5.4.2.2). Catalysed by phosphoglucomutase: pgm (NF683_20625).
* myo-Inositol <=> 2,4,6/3,5-Pentahydroxycyclohexanone. myo-Inositol + NAD+ <=> 2,4,6/3,5-Pentahydroxycyclohexanone + NADH + H+ (R01183, EC 1.1.1.18). Catalysed by myo-inositol 2-dehydrogenase / D-chiro-inositol 1-dehydrogenase: iolG (NF683_04710).
* 2,4,6/3,5-Pentahydroxycyclohexanone <=> 3D-3,5/4-Trihydroxycyclohexane-1,2-dione. 2,4,6/3,5-Pentahydroxycyclohexanone <=> 3D-3,5/4-Trihydroxycyclohexane-1,2-dione + H2O (R02782, EC 4.2.1.44). Catalysed by inosose dehydratase: iolE (NF683_04670).
* 2-Deoxy-5-keto-D-gluconic acid <=> 2-Deoxy-5-keto-D-gluconic acid 6-phosphate. 2-Deoxy-5-keto-D-gluconic acid + ATP <=> 2-Deoxy-5-keto-D-gluconic acid 6-phosphate + ADP (R05661, EC 2.7.1.92). Catalysed by 5-dehydro-2-deoxygluconokinase: iolC (NF683_04680).
* Benzoyl phosphate <=> Benzoate. Benzoyl phosphate + H2O <=> Benzoate + Orthophosphate (R01421, EC 3.6.1.7). Catalysed by acylphosphatase: NF683_17205.
* Pyridoxamine <=> Pyridoxal. Pyridoxamine + H2O + Oxygen <=> Pyridoxal + Ammonia + Hydrogen peroxide (R01710, EC 1.4.3.5). Catalysed by pyridoxamine 5'-phosphate oxidase: pdxH (NF683_16970).
* Pyridoxine <=> Pyridoxal. Pyridoxine + Oxygen <=> Pyridoxal + Hydrogen peroxide (R01711, EC 1.4.3.5). Catalysed by pyridoxamine 5'-phosphate oxidase: pdxH.
* O-Phospho-L-homoserine <=> L-Threonine. O-Phospho-L-homoserine + H2O <=> L-Threonine + Orthophosphate (R01466, EC 4.2.3.1). Catalysed by threonine synthase: thrC (NF683_09660).
* L-Homoserine <=> O-Succinyl-L-homoserine. Succinyl-CoA + L-Homoserine <=> CoA + O-Succinyl-L-homoserine (R01777, EC 2.3.1.46). Catalysed by homoserine O-acetyltransferase/O-succinyltransferase: NF683_10745.
* (S)-Lactaldehyde <=> (S)-Lactate. (S)-Lactaldehyde + NAD+ + H2O <=> (S)-Lactate + NADH + H+ (R01446, EC 1.2.1.22). Catalysed by lactaldehyde dehydrogenase / glycolaldehyde dehydrogenase: aldA.
* L-Rhamnonate <=> 2-Dehydro-3-deoxy-L-rhamnonate. L-Rhamnonate <=> 2-Dehydro-3-deoxy-L-rhamnonate + H2O (R03774, EC 4.2.1.90). Catalysed by L-rhamnonate dehydratase: rhmD (NF683_11800).
* N-Succinyl-LL-2,6-diaminoheptanedioate <=> LL-2,6-Diaminoheptanedioate. N-Succinyl-LL-2,6-diaminoheptanedioate + H2O <=> Succinate + LL-2,6-Diaminoheptanedioate (R02734, EC 3.5.1.18). Catalysed by succinyl-diaminopimelate desuccinylase: dapE (NF683_09875).
* LL-2,6-Diaminoheptanedioate <=> meso-2,6-Diaminoheptanedioate (R02735, EC 5.1.1.7). Catalysed by diaminopimelate epimerase: dapF (NF683_06485).
* meso-2,6-Diaminoheptanedioate <=> L-Lysine. meso-2,6-Diaminoheptanedioate <=> L-Lysine + CO2 (R00451, EC 4.1.1.20). Catalysed by diaminopimelate decarboxylase: lysA (NF683_06490).
* 3-Hydroxy-3-(4-methylpent-3-en-1-yl)glutaryl-CoA <=> 7-Methyl-3-oxo-6-octenoyl-CoA. 3-Hydroxy-3-(4-methylpent-3-en-1-yl)glutaryl-CoA <=> 7-Methyl-3-oxo-6-octenoyl-CoA + Acetate (R08090, EC 4.1.3.4). Catalysed by hydroxymethylglutaryl-CoA lyase: NF683_03740.
* (2E)-5-Methylhexa-2,4-dienoyl-CoA <=> 3-Hydroxy-5-methylhex-4-enoyl-CoA. (2E)-5-Methylhexa-2,4-dienoyl-CoA + H2O <=> 3-Hydroxy-5-methylhex-4-enoyl-CoA (R08093, EC 4.2.1.17). Catalysed by 3-hydroxyacyl-CoA dehydrogenase / enoyl-CoA hydratase / 3-hydroxybutyryl-CoA epimerase / enoyl-CoA isomerase: fadB.
* 3-Hydroxy-5-methylhex-4-enoyl-CoA <=> 5-Methyl-3-oxo-4-hexenoyl-CoA. 3-Hydroxy-5-methylhex-4-enoyl-CoA + NAD+ <=> 5-Methyl-3-oxo-4-hexenoyl-CoA + NADH + H+ (R08094, EC 1.1.1.35). Catalysed by 3-hydroxyacyl-CoA dehydrogenase / enoyl-CoA hydratase / 3-hydroxybutyryl-CoA epimerase / enoyl-CoA isomerase: fadB.
* O-Phospho-L-serine <=> 3-Phosphonooxypyruvate. O-Phospho-L-serine + 2-Oxoglutarate <=> 3-Phosphonooxypyruvate + L-Glutamate (R04173, EC 2.6.1.52). Catalysed by phosphoserine aminotransferase: serC (NF683_17835).
* 2,3,4,5-Tetrahydrodipicolinate <=> (2S,4S)-4-Hydroxy-2,3,4,5-tetrahydrodipicolinate. 2,3,4,5-Tetrahydrodipicolinate + NAD+ + H2O <=> (2S,4S)-4-Hydroxy-2,3,4,5-tetrahydrodipicolinate + NADH + H+ (R04198, EC 1.17.1.8). Catalysed by 4-hydroxy-tetrahydrodipicolinate reductase: dapB (NF683_08815).
* 2,3,4,5-Tetrahydrodipicolinate <=> (2S,4S)-4-Hydroxy-2,3,4,5-tetrahydrodipicolinate. 2,3,4,5-Tetrahydrodipicolinate + NADP+ + H2O <=> (2S,4S)-4-Hydroxy-2,3,4,5-tetrahydrodipicolinate + NADPH + H+ (R04199, EC 1.17.1.8). Catalysed by 4-hydroxy-tetrahydrodipicolinate reductase: dapB.
* Protoanemonin <=> cis-Acetylacrylate. Protoanemonin + H2O <=> cis-Acetylacrylate (R05510, EC 3.1.1.45). Catalysed by carboxymethylenebutenolidase: NF683_06530.
* 2,3,4,5-Tetrahydrodipicolinate <=> N-Succinyl-2-L-amino-6-oxoheptanedioate. Succinyl-CoA + 2,3,4,5-Tetrahydrodipicolinate + H2O <=> CoA + N-Succinyl-2-L-amino-6-oxoheptanedioate (R04365, EC 2.3.1.117). Catalysed by 2,3,4,5-tetrahydropyridine-2,6-dicarboxylate N-succinyltransferase: dapD (NF683_09880).
* N-Succinyl-LL-2,6-diaminoheptanedioate <=> N-Succinyl-2-L-amino-6-oxoheptanedioate. N-Succinyl-LL-2,6-diaminoheptanedioate + 2-Oxoglutarate <=> N-Succinyl-2-L-amino-6-oxoheptanedioate + L-Glutamate (R04475, EC 2.6.1.17). Catalysed by N-succinyldiaminopimelate aminotransferase: dapC (NF683_09890).
* cis-4-Carboxymethylenebut-2-en-4-olide <=> 2-Maleylacetate. cis-4-Carboxymethylenebut-2-en-4-olide + H2O <=> 2-Maleylacetate (R03893, EC 3.1.1.45). Catalysed by carboxymethylenebutenolidase: NF683_06530.
* trans-3-Chloro-2-propene-1-ol <=> trans-3-Chloroallyl aldehyde. trans-3-Chloro-2-propene-1-ol + NAD+ <=> trans-3-Chloroallyl aldehyde + NADH + H+ (R05233, EC 1.1.1.1). Catalysed by alcohol dehydrogenase, propanol-preferring: adhP.
* cis-3-Chloro-2-propene-1-ol <=> cis-3-Chloroallyl aldehyde. cis-3-Chloro-2-propene-1-ol + NAD+ <=> cis-3-Chloroallyl aldehyde + NADH + H+ (R05234, EC 1.1.1.1). Catalysed by alcohol dehydrogenase, propanol-preferring: adhP.
* 4-Chlorocatechol <=> 3-Chloro-cis,cis-muconate. 4-Chlorocatechol + Oxygen <=> 3-Chloro-cis,cis-muconate (R04258, EC 1.13.11.1). Catalysed by catechol 1,2-dioxygenase: catA.
* cis-2-Chloro-4-carboxymethylenebut-2-en-1,4-olide <=> 2-Chloromaleylacetate. cis-2-Chloro-4-carboxymethylenebut-2-en-1,4-olide + H2O <=> 2-Chloromaleylacetate (R05511, EC 3.1.1.45). Catalysed by carboxymethylenebutenolidase: NF683_06530.
* trans-4-Carboxymethylenebut-2-en-4-olide <=> 2-Maleylacetate. trans-4-Carboxymethylenebut-2-en-4-olide + H2O <=> 2-Maleylacetate (R06838, EC 3.1.1.45). Catalysed by carboxymethylenebutenolidase: NF683_06530.
* 2,5-Dichloro-carboxymethylenebut-2-en-4-olide <=> 2,5-Dichloro-4-oxohex-2-enedioate. 2,5-Dichloro-carboxymethylenebut-2-en-4-olide + H2O <=> 2,5-Dichloro-4-oxohex-2-enedioate (R06835, EC 3.1.1.45). Catalysed by carboxymethylenebutenolidase: NF683_06530.
* 1-Hydroxymethylnaphthalene <=> 1-Naphthaldehyde. 1-Hydroxymethylnaphthalene + NAD+ <=> 1-Naphthaldehyde + NADH + H+ (R06917, EC 1.1.1.1). Catalysed by alcohol dehydrogenase, propanol-preferring: adhP.
* (2-Naphthyl)methanol <=> 2-Naphthaldehyde. (2-Naphthyl)methanol + NAD+ <=> 2-Naphthaldehyde + NADH + H+ (R06927, EC 1.1.1.1). Catalysed by alcohol dehydrogenase, propanol-preferring: adhP.
* 3-Fluorocatechol <=> 2-Fluoro-cis,cis-muconate. 3-Fluorocatechol + Oxygen <=> 2-Fluoro-cis,cis-muconate (R08114, EC 1.13.11.1). Catalysed by catechol 1,2-dioxygenase: catA.
* 5-Fluoromuconolactone <=> 2-Maleylacetate. 5-Fluoromuconolactone + H2O <=> 2-Maleylacetate + Hydrofluoric acid (R08120, EC 3.1.1.45). Catalysed by carboxymethylenebutenolidase: NF683_06530.
* 4-Fluorocatechol <=> 3-Fluoro-cis,cis-muconate. 4-Fluorocatechol + Oxygen <=> 3-Fluoro-cis,cis-muconate (R08115, EC 1.13.11.1). Catalysed by catechol 1,2-dioxygenase: catA.
* 4-Fluoromuconolactone <=> 2-Maleylacetate. 4-Fluoromuconolactone + H2O <=> 2-Maleylacetate + Hydrofluoric acid (R08121, EC 3.1.1.45). Catalysed by carboxymethylenebutenolidase: NF683_06530.
* Tetrachlorocatechol <=> Tetrachloro-cis,cis-muconate. Tetrachlorocatechol + Oxygen <=> Tetrachloro-cis,cis-muconate (R09134, EC 1.13.11.1). Catalysed by catechol 1,2-dioxygenase: catA.
* 2,3,5-Trichlorodienelactone <=> 2,3,5-Trichloromaleylacetate. 2,3,5-Trichlorodienelactone + H2O <=> 2,3,5-Trichloromaleylacetate (R09136, EC 3.1.1.45). Catalysed by carboxymethylenebutenolidase: NF683_06530.
* 3-Chloro-2-methyldienelactone <=> 3-Chloro-2-methylmaleylacetate. 3-Chloro-2-methyldienelactone + H2O <=> 3-Chloro-2-methylmaleylacetate (R09220, EC 3.1.1.45). Catalysed by carboxymethylenebutenolidase: NF683_06530.
* 2-Chloro-5-methyl-cis-dienelactone <=> 2-Chloro-5-methylmaleylacetate. 2-Chloro-5-methyl-cis-dienelactone + H2O <=> 2-Chloro-5-methylmaleylacetate (R09222, EC 3.1.1.45). Catalysed by carboxymethylenebutenolidase: NF683_06530.
* 1D-chiro-Inositol <=> 1-Keto-D-chiro-inositol. 1D-chiro-Inositol + NAD+ <=> 1-Keto-D-chiro-inositol + NADH + H+ (R09951, EC 1.1.1.369). Catalysed by myo-inositol 2-dehydrogenase / D-chiro-inositol 1-dehydrogenase: iolG.

Name of this pathway: Microbial metabolism in diverse environments - Halomonas sp. MS1
KEGG pathway hams01120

Modules complete in this genome:
* Ectoine biosynthesis, aspartate => ectoine (M00033)
* Pentose phosphate pathway, non-oxidative phase, fructose-6P => ribose-5P (M00007)
* Entner-Doudoroff pathway, glucose-6P => glyceraldehyde-3P + pyruvate (M00008)
* Assimilatory sulfate reduction, sulfate => H2S (M00176)
* Dissimilatory nitrate reduction, nitrate => ammonia (M00530)
* Anthranilate degradation, anthranilate => catechol (M00637)
* Catechol ortho-cleavage, catechol => 3-oxoadipate (M00568)
* Phosphate acetyltransferase-acetate kinase pathway, acetyl-CoA => acetate (M00579)
* Ectoine degradation, ectoine => aspartate (M00919)
* Dimethylsulfoniopropionate (DMSP) degradation, cleavage pathway, DMSP => acetyl-CoA (M00991)
* Methylcitrate cycle (M00982)
